One subsystem of Streptococcus_thermophilus_CNRZ1066_SEED_model (yw595/SEED), a genome-scale metabolic model of Streptococcus thermophilus CNRZ1066: 3 reactions and 2 genes.

1. Acetyl-CoA:D-glucosamine-1-phosphate N-acetyltransferase, EC 2.3.1.4
   Acetyl-CoA + D-Glucosamine1-phosphate -> CoA + H+ + N-Acetyl-D-glucosamine1-phosphate  (cytosol)
   Genes: peg.1622

2. UTP:N-acetyl-alpha-D-glucosamine-1-phosphate uridylyltransferase, EC 2.7.7.23
   UTP + N-Acetyl-D-glucosamine1-phosphate <-> PPi + UDP-N-acetylglucosamine  (cytosol)
   Genes: peg.1622

3. D-Glucosamine 1-phosphate 1,6-phosphomutase, EC 5.4.2.2
   D-Glucosamine1-phosphate <-> D-Glucosamine phosphate  (cytosol)
   Genes: peg.1517

Subsystem: Sialic Acid Metabolism